One subsystem of SRR9219846.asm1 (Gibbons-Lab/2021_microbiome_course_data), a genome-scale metabolic model of an organism or community that the file does not name: 6 reactions and 4 genes.
The model file names no subsystems; reactions are grouped by the subsystem or pathway that their identifiers have in BiGG, VMH, KEGG or MetaCyc, so a group may be only a fragment of its pathway.

reaction | equation | compartment | EC | gene rule | PMID
Acetyl-CoA synthase (propionate) | ATP + CoA + Propionate (n-C3:0) -> AMP + Propanoyl-CoA + Diphosphate | cytosol | 6.2.1.17 | k141_295_74 or k141_37_135 | -
PACPT_1 | CoA + Propionyladenylate <-> AMP + Propanoyl-CoA | cytosol | - | k141_37_135 | -
Propionyl-CoA carboxylase | ATP + Bicarbonate + Propanoyl-CoA -> ADP + H+ + (S)-Methylmalonyl-CoA + Phosphate | cytosol | 6.4.1.3 | k141_277_15 | -
PPNDH2 | FAD + Propanoyl-CoA <-> FADH2 + Propenoyl-CoA | cytosol | - | k141_103_12 | -
APAT_1 | ATP + Propionate (n-C3:0) <-> Propionyladenylate + Diphosphate | cytosol | - | k141_37_135 | -
(S)-Methylmalonate semialdehyde:NAD+ oxidoreductase (CoA-propanoylating) | CoA + (S)-Methylmalonate semialdehyde + NAD+ -> CO2 + NADH + Propanoyl-CoA | cytosol | 1.2.1.27 | k141_103_12 | -

Genes: k141_295_74, k141_37_135, k141_103_12, k141_277_15

Subsystem: Propanoate metabolism